Galactose metabolism in Bacillus atrophaeus str Dugway
Subsystem of AGORA2 Bacillus atrophaeus str Dugway, a genome-scale metabolic model of Bacillus atrophaeus str Dugway, version 2.01. It holds 8 reactions and 16 genes.

- 2-Dehydro-3-deoxy-D-galactonate 6-phosphate <-> Glyceraldehyde 3-phosphate + Pyruvate in the cytosol. 2-dehydro-3-deoxy-6-phosphogalactonate aldolase (EC 4.1.2.21), encoded by BATR_RS00340 or WP_003326924.1 or folB [WP_003328545.1]. MetaNetX MNXR55208.
- 6-Phospho-D-galactose <-> D-Tagatose 6-phosphate in the cytosol. galactose-6-phosphate isomerase (EC 5.3.1.26), encoded by WP_003325151.1 or BATR_RS10625. MetaNetX MNXR55526.
- 3-Ketolactose + Water <-> 3-Keto-beta-D-galactose + beta D-glucose in the cytosol. 3-Ketolactose galactohydrolase, encoded by BATR_RS04350 or WP_003328386.1.
- Water + Lactose -> D-Galactose + D-glucose in the cytosol. b-galactosidase (EC 3.2.1.23), encoded by (BATR_RS04350 or WP_003328386.1) or (WP_003328386.1 or BATR_RS04350). MetaNetX MNXR93705.
- ATP + D-Galactose -> ADP + D-galactopyranose 1-phosphate + proton in the cytosol. Galactokinase (EC 2.7.1.6), encoded by WP_003326406.1 or BATR_RS13185. MetaNetX MNXR32659.
- D-galactopyranose 1-phosphate + proton + UTP <-> Diphosphate + UDP-D-galactose(2-) in the cytosol. Galactose-1-Phosphate Uridylyltransferase (EC 2.7.7.10, 2.7.7.64), encoded by WP_003326407.1 or BATR_RS13180. Rhea 14212; KEGG R00502; MetaNetX MNXR100014.
- UDPglucose <-> UDP-D-galactose(2-) in the cytosol. UDPglucose 4-Epimerase (EC 5.1.3.2), encoded by WP_003326317.1 or BATR_RS11855 or BATR_RS12415 or BATR_RS03085. KEGG R00291; MetaNetX MNXR105057.
- 1,4-Lactone + Water <-> 4-Hydroxyacid + proton in the cytosol. 1,4-Lactone hydroxyacylhydrolase, encoded by pth [WP_003328579.1].